Gut microbiome atlas model msp_1793: Biotin metabolism
Organism: Prevotella denticola (metagenomic species pangenome msp_1793)
4 reactions.
The model file names no subsystems; reactions are grouped by the subsystem or pathway that their identifiers have in BiGG, VMH, KEGG or MetaCyc, so a group may be only a fragment of its pathway.

reaction | equation | compartment | EC | gene rule | PMID
Biotin:CoA ligase (AMP-forming) | PPi + Biotinyl-5-AMP => ATP + H+ + BIOT | cytosol | 6.2.1.11, 6.3.4.9, 6.3.4.10, 6.3.4.11, 6.3.4.15 | - | -
7,8-Diaminononanoate:carbon-dioxide cyclo-ligase | ATP + CO2 + 7-8-Diaminononanoate => ADP + Phosphate + 3 H+ + Dethiobiotin | cytosol | 6.3.3.3 | - | -
6-Carboxyhexanoyl-CoA:L-alanine C-carboxyhexanoyltransferase | L-Alanine + H+ + Pimeloyl-CoA => CoA + CO2 + 8-Amino-7-oxononanoate | cytosol | 2.3.1.47 | - | -
Biotinyl-5'-AMP:apo-[carboxylase] ligase (AMP-forming) | Biotinyl-5-AMP + Apo-[carboxylase] => AMP + Holo-[carboxylase] | cytosol | 6.3.4.9, 6.3.4.10, 6.3.4.11, 6.3.4.15 | - | -